Transport in an organism or community that the file does not name (part 2 of 9)
Subsystem of organ_specific_metabolic_network_Heart_Aggregate (cfoguet/cobrafunctions), a genome-scale metabolic model of an organism or community that the file does not name. It holds 1282 reactions and 375 genes.
The model file names no subsystems; reactions are grouped by the subsystem or pathway that their identifiers have in BiGG, VMH, KEGG or MetaCyc, so a group may be only a fragment of its pathway.

(continued) 517 or 4905 or 10476 or 9551 or 515 or 522 or 521) or (10632 or 4905 or 10476 or 515 or 9551 or 518 or 522 or 521) or (10632 or 517 or 4905 or 10476 or 515 or 522 or 9551 or 521) or (518 or 4905 or 515 or 10476 or 521 or 10632 or 9551 or 522) or (10632 or 4905 or 516 or 10476 or 515 or 9551 or 522 or 521) or (10632 or 4905 or 516 or 10476 or 9551 or 515 or 522 or 521) or (10632 or 4905 or 516 or 515 or 9551 or 10476 or 522 or 521) or (10632 or 4905 or 10476 or 515 or 517 or 522 or 9551 or 521) or (4905 or 515 or 522 or 10476 or 521 or 10632 or 517 or 9551) or (518 or 10632 or 4905 or 10476 or 9551 or 522 or 521 or 515) or (518 or 10632 or 4905 or 10476 or 515 or 9551 or 522 or 521) or (10632 or 4905 or 10476 or 522 or 515 or 9551 or 521 or 518) or (517 or 4905 or 522 or 515 or 10476 or 521 or 10632 or 9551) or (4905 or 9551 or 10476 or 516 or 521 or 515 or 10632 or 522) or (10632 or 4905 or 516 or 9551 or 522 or 515 or 10476 or 521) or (4905 or 522 or 515 or 10476 or 521 or 10632 or 517 or 9551) or (10632 or 4905 or 516 or 10476 or 9551 or 522 or 521 or 515) or (10632 or 4905 or 10476 or 522 or 515 or 9551 or 516 or 521) or (10632 or 4905 or 516 or 10476 or 9551 or 515 or 522 or 521) or (518 or 10632 or 4905 or 10476 or 9551 or 522 or 521 or 515) or (518 or 10632 or 4905 or 10476 or 515 or 9551 or 522 or 521) or (10632 or 4905 or 10476 or 522 or 9551 or 518 or 521 or 515) or (4905 or 515 or 10476 or 521 or 518 or 10632 or 9551 or 522) or (10632 or 4905 or 10476 or 9551 or 517 or 522 or 521 or 515) or (10632 or 4905 or 516 or 10476 or 9551 or 515 or 522 or 521) or (10632 or 4905 or 516 or 515 or 10476 or 9551 or 522 or 521) or (10632 or 4905 or 10476 or 9551 or 522 or 521 or 518 or 515) or (518 or 10632 or 4905 or 10476 or 9551 or 522 or 521 or 515) or (517 or 4905 or 9551 or 515 or 10476 or 521 or 10632 or 522) or (4905 or 10476 or 521 or 515 or 10632 or 517 or 522 or 9551) or (10632 or 4905 or 10476 or 9551 or 522 or 516 or 521 or 515) or (10632 or 4905 or 516 or 10476 or 9551 or 522 or 521 or 515) or (10632 or 4905 or 10476 or 9551 or 522 or 521 or 518 or 515) or (10632 or 4905 or 10476 or 517 or 515 or 9551 or 522 or 521) or (518 or 4905 or 515 or 522 or 10476 or 521 or 10632 or 9551) or (10632 or 4905 or 516 or 10476 or 9551 or 522 or 521 or 515) or (518 or 4905 or 515 or 10476 or 522 or 521 or 10632 or 9551) or (517 or 4905 or 10476 or 521 or 515 or 10632 or 522 or 9551) or (10632 or 4905 or 10476 or 9551 or 515 or 522 or 521 or 518) or (10632 or 4905 or 10476 or 9551 or 517 or 522 or 521 or 515) or (10632 or 517 or 4905 or 10476 or 9551 or 522 or 521 or 515) or (10632 or 4905 or 10476 or 9551 or 515 or 522 or 516 or 521) or (4905 or 515 or 10476 or 522 or 521 or 10632 or 9551 or 518) or (10632 or 4905 or 10476 or 515 or 9551 or 522 or 521 or 518) or (517 or 4905 or 522 or 10476 or 521 or 515 or 10632 or 9551) or (4905 or 515 or 10476 or 521 or 518 or 10632 or 522 or 9551) or (10632 or 517 or 4905 or 10476 or 515 or 9551 or 522 or 521) or (10632 or 517 or 4905 or 10476 or 9551 or 515 or 522 or 521) or (10632 or 4905 or 10476 or 522 or 9551 or 516 or 521 or 515) or (10632 or 4905 or 516 or 10476 or 9551 or 522 or 521 or 515) or (10632 or 4905 or 516 or 9551 or 515 or 10476 or 522 or 521) or (4905 or 515 or 10476 or 521 or 10632 or 522 or 518 or 9551) or (10632 or 4905 or 516 or 10476 or 9551 or 515 or 522 or 521) or (4905 or 10476 or 521 or 515 or 10632 or 517 or 522 or 9551) or (518 or 10632 or 4905 or 10476 or 522 or 515 or 9551 or 521) or (10632 or 4905 or 516 or 515 or 9551 or 10476 or 522 or 521) or (4905 or 515 or 10476 or 522 or 521 or 518 or 10632 or 9551) or (4905 or 522 or 515 or 10476 or 516 or 521 or 10632 or 9551) or (10632 or 4905 or 10476 or 9551 or 515 or 522 or 517 or 521) or (10632 or 4905 or 10476 or 522 or 9551 or 515 or 518 or 521) or (10632 or 4905 or 10476 or 9551 or 515 or 522 or 518 or 521) or (4905 or 10476 or 522 or 521 or 515 or 10632 or 9551 or 518) or (4905 or 9551 or 10476 or 521 or 515 or 10632 or 517 or 522) or (4905 or 9551 or 522 or 515 or 10476 or 521 or 10632 or 518) or (4905 or 515 or 10476 or 521 or 10632 or 517 or 522 or 9551) or (517 or 4905 or 9551 or 515 or 10476 or 521 or 10632 or 522) or (518 or 4905 or 515 or 522 or 10476 or 521 or 10632 or 9551) or (4905 or 515 or 10476 or 516 or 521 or 10632 or 9551 or 522) or (10632 or 4905 or 10476 or 515 or 522 or 9551 or 516 or 521) or (4905 or 515 or 10476 or 521 or 10632 or 517 or 9551 or 522) or (4905 or 9551 or 515 or 10476 or 516 or 521 or 10632 or 522) or (10632 or 4905 or 10476 or 9551 or 522 or 518 or 521 or 515) or (4905 or 10476 or 521 or 515 or 10632 or 517 or 9551 or 522) or (10632 or 4905 or 10476 or 515 or 522 or 9551 or 516 or 521) or (10632 or 4905 or 516 or 9551 or 515 or 10476 or 522 or 521) or (4905 or 9551 or 515 or 10476 or 521 or 10632 or 522 or 518) or (4905 or 515 or 10476 or 516 or 521 or 10632 or 9551 or 522) or (10632 or 4905 or 516 or 9551 or 522 or 10476 or 521 or 515) or (10632 or 4905 or 10476 or 515 or 517 or 9551 or 522 or 521) or (4905 or 515 or 10476 or 522 or 521 or 10632 or 9551 or 518) or (517 or 4905 or 522 or 10476 or 521 or 515 or 10632 or 9551) or (10632 or 4905 or 516 or 9551 or 515 or 10476 or 522 or 521) or (4905 or 515 or 10476 or 521 or 518 or 10632 or 9551 or 522) or (4905 or 515 or 10476 or 516 or 521 or 10632 or 522 or 9551) or (10632 or 4905 or 10476 or 9551 or 522 or 521 or 518 or 515) or (10632 or 4905 or 10476 or 517 or 9551 or 522 or 521 or 515) or (10632 or 4905 or 516 or 10476 or 9551 or 522 or 521 or 515) or (4905 or 515 or 10476 or 521 or 10632 or 517 or 9551 or 522) or (4905 or 9551 or 522 or 10476 or 521 or 518 or 515 or 10632) or (518 or 4905 or 522 or 515 or 10476 or 521 or 10632 or 9551) or (4905 or 515 or 10476 or 521 or 10632 or 522 or 518 or 9551) or (518 or 4905 or 10476 or 521 or 515 or 10632 or 522 or 9551) or (10632 or 4905 or 516 or 10476 or 9551 or 515 or 522 or 521) or (10632 or 517 or 4905 or 10476 or 515 or 9551 or 522 or 521) or (10632 or 517 or 4905 or 10476 or 9551 or 522 or 521 or 515) or (517 or 4905 or 515 or 10476 or 521 or 10632 or 522 or 9551) or (4905 or 9551 or 522 or 10476 or 516 or 521 or 515 or 10632) or (10632 or 4905 or 10476 or 9551 or 522 or 518 or 521 or 515) or (10632 or 517 or 4905 or 10476 or 9551 or 515 or 522 or 521) or (10632 or 517 or 4905 or 10476 or 515 or 522 or 9551 or 521) or (518 or 10632 or 4905 or 10476 or 515 or 9551 or 522 or 521) or (518 or 4905 or 9551 or 515 or 10476 or 521 or 10632 or 522) or (4905 or 515 or 10476 or 521 or 518 or 10632 or 522 or 9551) or (4905 or 522 or 10476 or 521 or 515 or 10632 or 518 or 9551) or (517 or 4905 or 10476 or 522 or 521 or 515 or 10632 or 9551) or (10632 or 4905 or 10476 or 9551 or 515 or 522 or 518 or 521) or (4905 or 9551 or 515 or 522 or 10476 or 521 or 10632 or 518) or (4905 or 10476 or 521 or 515 or 10632 or 522 or 518 or 9551) or (10632 or 4905 or 10476 or 9551 or 515 or 516 or 522 or 521) or (517 or 4905 or 9551 or 515 or 10476 or 521 or 10632 or 522) or (10632 or 4905 or 10476 or 515 or 9551 or 522 or 521 or 518) or (4905 or 9551 or 515 or 10476 or 521 or 10632 or 517 or 522) or (4905 or 515 or 10476 or 521 or 10632 or 518 or 9551 or 522) or (10632 or 4905 or 10476 or 9551 or 517 or 515 or 522 or 521) or (10632 or 4905 or 10476 or 522 or 9551 or 516 or 521 or 515) or (10632 or 4905 or 516 or 10476 or 522 or 9551 or 515 or 521) or (4905 or 9551 or 10476 or 522 or 521 or 518 or 515 or 10632) or (10632 or 4905 or 516 or 10476 or 9551 or 515 or 522 or 521) or (10632 or 4905 or 10476 or 9551 or 515 or 522 or 521 or 518) or (4905 or 10476 or 522 or 521 or 515 or 10632 or 517 or 9551) or (517 or 4905 or 9551 or 10476 or 521 or 515 or 10632 or 522) or (10632 or 4905 or 516 or 9551 or 515 or 10476 or 522 or 521) or (518 or 4905 or 515 or 10476 or 521 or 10632 or 522 or 9551) or (10632 or 4905 or 10476 or 515 or 9551 or 522 or 521 or 518) or (10632 or 4905 or 10476 or 9551 or 516 or 522 or 521 or 515) or (10632 or 517 or 4905 or 10476 or 9551 or 515 or 522 or 521) or (10632 or 4905 or 10476 or 9551 or 522 or 521 or 518 or 515) or (517 or 4905 or 515 or 10476 or 521 or 10632 or 9551 or 522) or (518 or 4905 or 515 or 10476 or 521 or 10632 or 9551 or 522) or (518 or 4905 or 9551 or 10476 or 521 or 515 or 10632 or 522) or (10632 or 4905 or 516 or 522 or 9551 or 515 or 10476 or 521) or (10632 or 4905 or 516 or 9551 or 10476 or 522 or 521 or 515) or (4905 or 9551 or 522 or 515 or 10476 or 521 or 518 or 10632) or (10632 or 4905 or 516 or 10476 or 515 or 522 or 9551 or 521) or (4905 or 522 or 515 or 10476 or 521 or 518 or 10632 or 9551) or (10632 or 4905 or 10476 or 517 or 515 or 522 or 9551 or 521) or (10632 or 4905 or 10476 or 9551 or 515 or 522 or 521 or 518) or (518 or 4905 or 9551 or 515 or 10476 or 522 or 521 or 10632) or (4905 or 9551 or 515 or 522 or 10476 or 521 or 518 or 10632) or (10632 or 4905 or 10476 or 9551 or 515 or 522 or 518 or 521) or (518 or 10632 or 4905 or 10476 or 522 or 9551 or 521 or 515) or (10632 or 4905 or 10476 or 515 or 522 or 9551 or 516 or 521) or (4905 or 9551 or 515 or 10476 or 521 or 10632 or 522 or 518) or (10632 or 4905 or 516 or 10476 or 515 or 522 or 9551 or 521) or (4905 or 515 or 10476 or 522 or 521 or 10632 or 517 or 9551) or (4905 or 10476 or 522 or 516 or 521 or 515 or 10632 or 9551) or (4905 or 10476 or 521 or 515 or 10632 or 517 or 9551 or 522) or (517 or 4905 or 515 or 10476 or 521 or 10632 or 9551 or 522) or (518 or 10632 or 4905 or 10476 or 9551 or 522 or 521 or 515) or (10632 or 4905 or 516 or 515 or 522 or 9551 or 10476 or 521) or (10632 or 4905 or 516 or 10476 or 9551 or 515 or 522 or 521) or (10632 or 4905 or 10476 or 515 or 522 or 9551 or 518 or 521) or (4905 or 515 or 10476 or 521 or 10632 or 517 or 522 or 9551) or (10632 or 4905 or 10476 or 9551 or 517 or 522 or 521 or 515) or (4905 or 9551 or 515 or 10476 or 521 or 518 or 10632 or 522) or (4905 or 9551 or 10476 or 521 or 518 or 515 or 10632 or 522) or (4905 or 9551 or 522 or 10476 or 521 or 515 or 10632 or 518) or (10632 or 4905 or 10476 or 515 or 522 or 9551 or 517 or 521) or (518 or 4905 or 10476 or 521 or 515 or 10632 or 9551 or 522) or (10632 or 517 or 4905 or 10476 or 9551 or 515 or 522 or 521) or (4905 or 515 or 10476 or 521 or 518 or 10632 or 9551 or 522) or (10632 or 4905 or 10476 or 9551 or 517 or 515 or 522 or 521) or (518 or 10632 or 4905 or 10476 or 515 or 522 or 9551 or 521) or (518 or 10632 or 4905 or 10476 or 522 or 9551 or 521 or 515) or (10632 or 4905 or 10476 or 515 or 9551 or 522 or 516 or 521) or (4905 or 515 or 10476 or 522 or 516 or 521 or 10632 or 9551) or (517 or 4905 or 10476 or 521 or 515 or 10632 or 9551 or 522) or (517 or 4905 or 9551 or 515 or 10476 or 521 or 10632 or 522) or (10632 or 4905 or 10476 or 515 or 9551 or 516 or 522 or 521) or (10632 or 4905 or 516 or 9551 or 515 or 522 or 10476 or 521) or (518 or 10632 or 4905 or 10476 or 522 or 9551 or 515 or 521) or (4905 or 515 or 10476 or 521 or 10632 or 517 or 9551 or 522) or (518 or 10632 or 4905 or 10476 or 515 or 522 or 9551 or 521) or (10632 or 4905 or 10476 or 9551 or 522 or 521 or 518 or 515) or (4905 or 515 or 522 or 10476 or 516 or 521 or 10632 or 9551) or (10632 or 4905 or 516 or 10476 or 9551 or 522 or 521 or 515) or (10632 or 4905 or 10476 or 9551 or 515 or 522 or 516 or 521) or (4905 or 9551 or 515 or 10476 or 516 or 521 or 10632 or 522) or (10632 or 517 or 4905 or 10476 or 515 or 9551 or 522 or 521)) or (539 or 267020 or 27109).
- (R)-3-Hydroxybutyric acid [cytosol] + Hydrogen Ion [cytosol] <-> (R)-3-Hydroxybutyric acid [mitochondrion] + Hydrogen Ion [mitochondrion]. (R)-3-Hydroxybutanoate Mitochondrial Transport via H+ Symport, no gene assigned.
- Hydrogen Ion [mitochondrion] + L-Lysine [cytosol] <-> Hydrogen Ion [cytosol] + L-Lysine [mitochondrion]. "Transport of Lysine via Ornithine Carrier, Mitochondrial", encoded by 83884 or 10166.
- alpha-Ketoisovaleric acid [cytosol] + Hydrogen Ion [cytosol] -> alpha-Ketoisovaleric acid [mitochondrion] + Hydrogen Ion [mitochondrion]. 3-Methyl-2-Oxobutanoate Mitochondrial Transport via Proton Symport, no gene assigned.
- Hydrogen Ion [mitochondrion] + Phenylpyruvic acid [mitochondrion] <-> Hydrogen Ion [cytosol] + Phenylpyruvic acid [cytosol]. "Transport of Phenylpyruvate via Proton Symport, Mitochondrial", encoded by 51660 and 25874.
- 3-Methyl-2-Oxovaleric Acid [cytosol] + Hydrogen Ion [cytosol] -> 3-Methyl-2-Oxovaleric Acid [mitochondrion] + Hydrogen Ion [mitochondrion]. 3-Methyl-2-Oxopentanoate Mitochondrial Transport via Proton Symport, no gene assigned.
- Hydrogen Ion [cytosol] + Succinyl-CoA [cytosol] <-> Hydrogen Ion [mitochondrion] + Succinyl-CoA [mitochondrion]. HMR_7757, encoded by 1622.
- Choloyl-CoA [cytosol] + Hydrogen Ion [cytosol] <-> Choloyl-CoA [mitochondrion] + Hydrogen Ion [mitochondrion]. HMR_7758, encoded by 1622.
- 5 Hydrogen Ion [mitochondrion] + NADH [mitochondrion] + Ubiquinone-1 [mitochondrion] -> 4 Hydrogen Ion [compartment i] + NAD [mitochondrion] + QH2 [mitochondrion]. "NADH Dehydrogenase, Mitochondrial", encoded by (4715 or 4720 or 4719 or 4700 or 55967 or 4709 or 4710 or 4726 or 4718 or 4696 or 4694 or 374291 or 4728 or 4712 or 4717 or 4705 or 4725 or 4716 or 4537 or 7991 or 4722 or 4541 or 4539 or 4707 or 4701 or 4723 or 4698 or 4538 or 4697 or 51079 or 4714 or 4704 or 126328 or 4711 or 4724 or 4713 or 4536 or 4695 or 4702 or 4708 or 4535 or 4731 or 4706 or 4729 or 4540) or (4715 or 4720 or 4719 or 55967 or 4700 or 4709 or 4710 or 4726 or 4696 or 4718 or 4694 or 374291 or 4728 or 7991 or 4717 or 4731 or 4705 or 4725 or 4716 or 4537 or 4722 or 4541 or 4712 or 4539 or 4707 or 4701 or 4698 or 4723 or 4538 or 4697 or 51079 or 4714 or 4704 or 126328 or 4711 or 4724 or 4536 or 4713 or 4695 or 4702 or 4708 or 4706 or 4535 or 4540 or 4729) or (4715 or 4720 or 4719 or 55967 or 4700 or 4709 or 4710 or 4726 or 4718 or 4696 or 374291 or 4694 or 4728 or 7991 or 4712 or 4717 or 4705 or 4725 or 4716 or 4537 or 4722 or 4541 or 4539 or 4707 or 4701 or 4698 or 4723 or 4538 or 4697 or 51079 or 4714 or 4704 or 4711 or 126328 or 4724 or 4536 or 4713 or 4695 or 4702 or 4708 or 4731 or 4706 or 4535 or 4540 or 4729) or (4715 or 4720 or 4719 or 4700 or 55967 or 4709 or 4710 or 4726 or 4718 or 4696 or 374291 or 4694 or 4728 or 4717 or 4705 or 4725 or 4537 or 4716 or 4722 or 7991 or 4541 or 4712 or 4539 or 4707 or 4701 or 4723 or 4698 or 4538 or 4697 or 51079 or 4714 or 4704 or 4711 or 126328 or 4724 or 4713 or 4536 or 4695 or 4702 or 4708 or 4706 or 4535 or 4731 or 4729 or 4540) or (4715 or 4720 or 4719 or 55967 or 4700 or 4709 or 4710 or 4726 or 4696 or 4718 or 4694 or 374291 or 4728 or 4717 or 4731 or 4705 or 4725 or 4716 or 4537 or 4722 or 7991 or 4541 or 4539 or 4712 or 4707 or 4701 or 4723 or 4698 or 4538 or 4697 or 51079 or 4714 or 4704 or 126328 or 4711 or 4724 or 4713 or 4536 or 4695 or 4702 or 4708 or 4706 or 4535 or 4540 or 4729) or (4715 or 4720 or 4719 or 55967 or 4700 or 4709 or 4710 or 4726 or 4696 or 4718 or 374291 or 4694 or 4728 or 4712 or 4717 or 4731 or 4705 or 4725 or 4537 or 4716 or 4722 or 7991 or 4541 or 4539 or 4707 or 4701 or 4723 or 4698 or 4538 or 4697 or 51079 or 4714 or 4704 or 126328 or 4711 or 4724 or 4713 or 4536 or 4695 or 4702 or 4708 or 4535 or 4706 or 4729 or 4540) or (4715 or 4720 or 4719 or 4700 or 55967 or 4709 or 4710 or 4726 or 4718 or 4696 or 4694 or 374291 or 4728 or 7991 or 4717 or 4705 or 4725 or 4537 or 4716 or 4722 or 4541 or 4712 or 4539 or 4707 or 4701 or 4723 or 4698 or 4538 or 4697 or 51079 or 4714 or 4704 or 4711 or 126328 or 4724 or 4713 or 4536 or 4695 or 4702 or 4708 or 4535 or 4731 or 4706 or 4540 or 4729) or (4715 or 4720 or 4719 or 4700 or 55967 or 4709 or 4710 or 4726 or 4718 or 4696 or 374291 or 4694 or 4728 or 7991 or 4712 or 4717 or 4731 or 4705 or 4725 or 4537 or 4716 or 4722 or 4541 or 4539 or 4707 or 4701 or 4698 or 4723 or 4538 or 4697 or 51079 or 4714 or 4704 or 4711 or 126328 or 4724 or 4713 or 4536 or 4695 or 4702 or 4708 or 4706 or 4535 or 4540 or 4729 or 54539).
- Hydrogen Ion [compartment i] -> Hydrogen Ion [mitochondrion]. Uncoupling Protein, encoded by 9016 or 7352 or 7352 or 7351 or 9016 or 7350 or 9481.
- L-Arginine [cytosol] + Hydrogen Ion [mitochondrion] <-> L-Arginine [mitochondrion] + Hydrogen Ion [cytosol]. Arginine Mitochondrial Transport via Ornithine Carrier, encoded by 83884 or 10166.
- Ketoleucine [cytosol] + Hydrogen Ion [cytosol] -> Ketoleucine [mitochondrion] + Hydrogen Ion [mitochondrion]. 4-Methyl-2-Oxopentanoate Mitochondrial Transport via Proton Symport, no gene assigned.
- 3 FADH [mitochondrion] + 2 Hydrogen Ion [mitochondrion] + 2 NADPH [mitochondrion] + "(5Z,8Z,11Z,14Z,17Z)-Icosapentaenoyl-CoA" [cytosol] -> 1.25 R Group 2 Coenzyme A [cytosol] + 3 FAD [mitochondrion] + 2 NADP [mitochondrion]. R Group Artificial Flux, no gene assigned.
- L-Glutamic acid [cytosol] + Hydrogen Ion [cytosol] <-> L-Glutamic acid [mitochondrion] + Hydrogen Ion [mitochondrion]. "L-Glutamate Reversible Transport via Proton Symport, Mitochondrial", encoded by 83733 or 8604 or 79751 or 10165.
- L-Glutamic acid [mitochondrion] + L-Proline [cytosol] -> L-Glutamic acid [cytosol] + L-Proline [mitochondrion]. Facilitated Diffusion, no gene assigned.
- L-Aspartic acid [mitochondrion] + L-Glutamic acid [cytosol] + Hydrogen Ion [cytosol] -> L-Aspartic acid [cytosol] + L-Glutamic acid [mitochondrion] + Hydrogen Ion [mitochondrion]. Aspartate-Glutamate Mitochondrial Shuttle, encoded by 8604 or 10165.
- 3-Sulfinoalanine [mitochondrion] + L-Aspartic acid [cytosol] <-> 3-Sulfinoalanine [cytosol] + L-Aspartic acid [mitochondrion]. Cysteinesulfinate-Aspartate Mitochondrial Shuttle, encoded by 10165 or 8604.
- L-Aspartic acid [cytosol] -> L-Aspartic acid [extracellular space]. Diffusion of Aspartate into Blood, no gene assigned.
- L-Aspartic acid [extracellular space] + Hydrogen Ion [extracellular space] + Potassium [cytosol] + 3 Sodium [extracellular space] -> L-Aspartic acid [cytosol] + Hydrogen Ion [cytosol] + Potassium [extracellular space] + 3 Sodium [cytosol]. "L-Aspartate Transport via Na, H Symport And K Antiport", encoded by 6511 or 6505 or 6507 or 6506 or 6512.
- N-Acetylneuraminic acid [cytosol] + Hydrogen Ion [cytosol] <-> N-Acetylneuraminic acid [compartment l] + Hydrogen Ion [compartment l]. N-Acetylneuraminate Transport into Lysososme, encoded by 26503.
- D-Glucuronic acid [cytosol] + Hydrogen Ion [cytosol] <-> D-Glucuronic acid [compartment l] + Hydrogen Ion [compartment l]. Transport of Glucuronate into Lysososme, encoded by 26503.
- Hydrogen Ion [cytosol] + Iduronic acid [cytosol] <-> Hydrogen Ion [compartment l] + Iduronic acid [compartment l]. "Transport of Iduronate, Lysososmal", encoded by 26503.
- Biotin [extracellular space] + Hydrogen Ion [extracellular space] <-> Biotin [cytosol] + Hydrogen Ion [cytosol]. Biotin Reversible Transport via Proton Symport, encoded by 6566.
- D-Alanine [extracellular space] + Hydrogen Ion [extracellular space] <-> D-Alanine [cytosol] + Hydrogen Ion [cytosol]. D-Alanine Transport via Proton Symport, encoded by 206358.
- D-Alanine [extracellular space] + L-Glutamine [cytosol] <-> D-Alanine [cytosol] + L-Glutamine [extracellular space]. L-Alanine/Glutamine Reversible Antiport, encoded by 56301 and 6520.
- D-Alanine [extracellular space] + Glycine [cytosol] <-> D-Alanine [cytosol] + Glycine [extracellular space]. D-Alanine/Glycine Reversible Antiport, encoded by 56301 and 6520.
- L-Alanine [extracellular space] + Glycine [cytosol] <-> L-Alanine [cytosol] + Glycine [extracellular space]. L-Alanine/Glycine Reversible Antiport, encoded by 56301 and 6520.
- L-Alanine [extracellular space] + L-Glutamine [cytosol] <-> L-Alanine [cytosol] + L-Glutamine [extracellular space]. L-Alanine/Glutamine Reversible Antiport, encoded by 6520 and 56301.
- L-Alanine [cytosol] + Glycine [extracellular space] + Sodium [extracellular space] -> L-Alanine [extracellular space] + Glycine [cytosol] + Sodium [cytosol]. Y+Lat2 Utilized Transport, encoded by 9057.
- L-Alanine [extracellular space] + Sodium [extracellular space] -> L-Alanine [cytosol] + Sodium [cytosol]. Alanine-Sodium Symporter, encoded by 54407 or 6542 or 11254 or 6541 or 81539 or 55089 or 84889 or (340024 and 57393) or (340024 and 59272).
- L-Alanine [cytosol] + L-Methionine [extracellular space] + Sodium [extracellular space] -> L-Alanine [extracellular space] + L-Methionine [cytosol] + Sodium [cytosol]. Y+Lat2 Utilized Transport, encoded by 9057.
- L-Alanine [extracellular space] + Glycine [cytosol] + Sodium [extracellular space] -> L-Alanine [cytosol] + Glycine [extracellular space] + Sodium [cytosol]. Y+Lat2 Utilized Transport, encoded by 9057.
- L-Alanine [cytosol] + Sodium [extracellular space] + L-Tryptophan [extracellular space] -> L-Alanine [extracellular space] + Sodium [cytosol] + L-Tryptophan [cytosol]. Y+Lat2 Utilized Transport, encoded by 9057.
- L-Alanine [extracellular space] + L-Methionine [cytosol] + Sodium [extracellular space] -> L-Alanine [cytosol] + L-Methionine [extracellular space] + Sodium [cytosol]. Y+Lat2 Utilized Transport, encoded by 9057.
- L-Alanine [cytosol] + Sodium [extracellular space] + L-Phenylalanine [extracellular space] -> L-Alanine [extracellular space] + Sodium [cytosol] + L-Phenylalanine [cytosol]. Y+Lat2 Utilized Transport, encoded by 9057.
- L-Alanine [extracellular space] + Sodium [extracellular space] + L-Tryptophan [cytosol] -> L-Alanine [cytosol] + Sodium [cytosol] + L-Tryptophan [extracellular space]. Y+Lat2 Utilized Transport, encoded by 9057.
- L-Alanine [cytosol] + Sodium [extracellular space] + L-Tyrosine [extracellular space] -> L-Alanine [extracellular space] + Sodium [cytosol] + L-Tyrosine [cytosol]. Y+Lat2 Utilized Transport, encoded by 9057.
- L-Alanine [extracellular space] + Sodium [extracellular space] + L-Phenylalanine [cytosol] -> L-Alanine [cytosol] + Sodium [cytosol] + L-Phenylalanine [extracellular space]. Y+Lat2 Utilized Transport, encoded by 9057.
- L-Alanine [cytosol] + L-Leucine [extracellular space] + Sodium [extracellular space] -> L-Alanine [extracellular space] + L-Leucine [cytosol] + Sodium [cytosol]. Y+Lat2 Utilized Transport, encoded by 9057.
- L-Alanine [extracellular space] + Sodium [extracellular space] + L-Tyrosine [cytosol] -> L-Alanine [cytosol] + Sodium [cytosol] + L-Tyrosine [extracellular space]. Y+Lat2 Utilized Transport, encoded by 9057.
- L-Alanine [cytosol] + Sodium [extracellular space] + L-Proline [extracellular space] -> L-Alanine [extracellular space] + Sodium [cytosol] + L-Proline [cytosol]. Y+Lat2 Utilized Transport, encoded by 9057.
- L-Alanine [extracellular space] + L-Leucine [cytosol] + Sodium [extracellular space] -> L-Alanine [cytosol] + L-Leucine [extracellular space] + Sodium [cytosol]. Y+Lat2 Utilized Transport, encoded by 9057.
- L-Alanine [cytosol] + Sodium [extracellular space] + L-Valine [extracellular space] -> L-Alanine [extracellular space] + Sodium [cytosol] + L-Valine [cytosol]. Y+Lat2 Utilized Transport, encoded by 9057.
- L-Alanine [extracellular space] + Sodium [extracellular space] + L-Proline [cytosol] -> L-Alanine [cytosol] + Sodium [cytosol] + L-Proline [extracellular space]. Y+Lat2 Utilized Transport, encoded by 9057.
- L-Alanine [cytosol] + L-Homoserine [extracellular space] + Sodium [extracellular space] -> L-Alanine [extracellular space] + L-Homoserine [cytosol] + Sodium [cytosol]. Y+Lat2 Utilized Transport, encoded by 9057.
- L-Alanine [extracellular space] + Sodium [extracellular space] + L-Valine [cytosol] -> L-Alanine [cytosol] + Sodium [cytosol] + L-Valine [extracellular space]. Y+Lat2 Utilized Transport, encoded by 9057.
- L-Alanine [cytosol] + L-Isoleucine [extracellular space] + Sodium [extracellular space] -> L-Alanine [extracellular space] + L-Isoleucine [cytosol] + Sodium [cytosol]. Y+Lat2 Utilized Transport, encoded by 9057.
- L-Alanine [extracellular space] + L-Homoserine [cytosol] + Sodium [extracellular space] -> L-Alanine [cytosol] + L-Homoserine [extracellular space] + Sodium [cytosol]. Y+Lat2 Utilized Transport, encoded by 9057.
- L-Alanine [cytosol] + L-Lysine [extracellular space] -> L-Alanine [extracellular space] + L-Lysine [cytosol]. Amino Acid-Polyamine-Organocation (Apc) Tcdb:2.A.3.8.15, encoded by 11136.
- L-Alanine [extracellular space] + L-Isoleucine [cytosol] + Sodium [extracellular space] -> L-Alanine [cytosol] + L-Isoleucine [extracellular space] + Sodium [cytosol]. Y+Lat2 Utilized Transport, encoded by 9057.
- L-Alanine [cytosol] + L-Arginine [extracellular space] -> L-Alanine [extracellular space] + L-Arginine [cytosol]. Amino Acid-Polyamine-Organocation (Apc) Tcdb:2.A.3.8.15, encoded by 11136.
- L-Alanine [extracellular space] + L-Lysine [cytosol] + Sodium [extracellular space] -> L-Alanine [cytosol] + L-Lysine [extracellular space] + Sodium [cytosol]. Y+Lat2 Utilized Transport, encoded by 9057.
- L-Alanine [cytosol] + L-Histidine [extracellular space] -> L-Alanine [extracellular space] + L-Histidine [cytosol]. Amino Acid-Polyamine-Organocation (Apc) Tcdb:2.A.3.8.15, encoded by 11136.
- L-Alanine [extracellular space] + L-Arginine [cytosol] + Sodium [extracellular space] -> L-Alanine [cytosol] + L-Arginine [extracellular space] + Sodium [cytosol]. Y+Lat2 Utilized Transport, encoded by 9057.
- L-Alanine [cytosol] + Citrulline [extracellular space] -> L-Alanine [extracellular space] + Citrulline [cytosol]. Amino Acid-Polyamine-Organocation (Apc) Tcdb:2.A.3.8.15, encoded by 11136.
- L-Alanine [extracellular space] + Sodium [extracellular space] + Ornithine [cytosol] -> L-Alanine [cytosol] + Sodium [cytosol] + Ornithine [extracellular space]. Y+Lat2 Utilized Transport, encoded by 9057.
- L-Alanine [cytosol] + Ornithine [extracellular space] -> L-Alanine [extracellular space] + Ornithine [cytosol]. "Antiport of L-Ornithine and L-Alanine by B0, +At Transporter", encoded by 11136 and 6519.
- L-Alanine [extracellular space] + L-Histidine [cytosol] + Sodium [extracellular space] -> L-Alanine [cytosol] + L-Histidine [extracellular space] + Sodium [cytosol]. Y+Lat2 Utilized Transport, encoded by 9057.
- L-Alanine [extracellular space] <-> L-Alanine [cytosol]. Transport of Alanine via Pat4, encoded by 120103.
- L-Alanine [extracellular space] + Hydrogen Ion [extracellular space] <-> L-Alanine [cytosol] + Hydrogen Ion [cytosol]. L-Alanine Reversible Transport via Proton Symport, encoded by 153201 or 206358.
- Hydrogen Ion [extracellular space] + D-Lactic acid [extracellular space] <-> Hydrogen Ion [cytosol] + D-Lactic acid [cytosol]. D-Lactate Transport via Proton Symport, encoded by 9194 or 23539 or 6566 or 9123.
- Fe2+ [cytosol] + Hydrogen Ion [cytosol] -> Fe2+ [mitochondrion] + Hydrogen Ion [mitochondrion]. "Transport of Iron (Fe2+), Mitochondrial", no gene assigned.
- D-Glucose [extracellular space] + 2 Hydrogen Ion [extracellular space] <-> D-Glucose [cytosol] + 2 Hydrogen Ion [cytosol]. Transport of D-Glucose via Proton Symport, encoded by 6523.
- D-Glucose [extracellular space] <-> D-Glucose [cytosol]. Glucose Transport (Uniport), encoded by 66035 or 6517 or 56606 or 154091 or 6513 or 11182 or 29988 or 6514 or 155184 or 56606 or 144195 or 6515 or 81031.
- D-Glucose [cytosol] <-> D-Glucose [Golgi apparatus]. "Glucose Transport, Golgi Apparatus", encoded by 6513.
- D-Glucose [extracellular space] + Sodium [extracellular space] <-> D-Glucose [cytosol] + Sodium [cytosol]. Glucose Transport via Sodium Symport, encoded by 115584 or 6526 or 6524 or 125206 or 159963 or 200010.
- D-Glucose [cytosol] <-> D-Glucose [endoplasmic reticulum]. "Glucose Transport, Endoplasmic Reticulum", no gene assigned.
- D-Glucose [endoplasmic reticulum] -> D-Glucose [extracellular space]. Glucose Transport via Membrane Vesicle, no gene assigned.
- D-Glucose [extracellular space] + 2 Sodium [extracellular space] -> D-Glucose [cytosol] + 2 Sodium [cytosol]. HMR_8884, encoded by 6523.
- Hydrogen Ion [Golgi apparatus] <-> Hydrogen Ion [cytosol]. "Proton Diffusion, Golgi Apparatus", no gene assigned.
- Hydrogen Ion [extracellular space] + myo-Inositol [extracellular space] <-> Hydrogen Ion [cytosol] + myo-Inositol [cytosol]. Transport of Inositol via Proton Symport, encoded by 114134.
- Chloride ion [cytosol] + Hydrogen Ion [cytosol] + Hydrogen carbonate [extracellular space] + Sodium [extracellular space] <-> Chloride ion [extracellular space] + Hydrogen Ion [extracellular space] + Hydrogen carbonate [cytosol] + Sodium [cytosol]. Bicarbonate Transport (HCl/ (Hcl/NaHCO3 Exchange), encoded by 9498 or 57282.
- Chloride ion [extracellular space] + 2 Formic acid [cytosol] -> Chloride ion [cytosol] + 2 Formic acid [extracellular space]. Chloride Transport via Formate Antiport, encoded by 5172.
- Chloride ion [extracellular space] + Glycine [extracellular space] + 2 Sodium [extracellular space] <-> Chloride ion [cytosol] + Glycine [cytosol] + 2 Sodium [cytosol]. "Transport of Glycine via Sodium And Chloride Symport (2:1:1), Reversible", encoded by 6536 or 6536.
- Chloride ion [cytosol] + Hydrogen carbonate [extracellular space] <-> Chloride ion [extracellular space] + Hydrogen carbonate [cytosol]. Bicarbonate Transport (Cl-/Hco3- Exchange), encoded by 6522 or 83697 or 6521 or 6508 or 6508.
- Chloride ion [extracellular space] + Ammonia [extracellular space] <-> Chloride ion [cytosol] + Ammonia [cytosol]. K+-Cl- Symporter (NH4+), encoded by 6560 or 10723 or 9990.
- Chloride ion [extracellular space] + Glycine [extracellular space] + 3 Sodium [extracellular space] <-> Chloride ion [cytosol] + Glycine [cytosol] + 3 Sodium [cytosol]. Glycine Reversible Transport via Sodium And Chloride Symport (3:1:1), encoded by 9152.
- 2-Methylbutyrylglycine [cytosol] + Chloride ion [cytosol] + 3 Sodium [cytosol] <-> 2-Methylbutyrylglycine [extracellular space] + Chloride ion [extracellular space] + 3 Sodium [extracellular space]. "2-Methylbutyrylglycine Transport, Extracellular", encoded by 9152.
- Chloride ion [extracellular space] + Sodium [extracellular space] + Taurine [extracellular space] -> Chloride ion [cytosol] + Sodium [cytosol] + Taurine [cytosol]. Neurotransmitter:Sodium Symporter (Nss) Tcdb:2.A.22.3.3, encoded by 6533.
- Isovalerylglycine [cytosol] + Chloride ion [cytosol] + 3 Sodium [cytosol] <-> Isovalerylglycine [extracellular space] + Chloride ion [extracellular space] + 3 Sodium [extracellular space]. "Isovalerylglycine Transport, Extracellular", encoded by 9152.
- beta-Alanine [extracellular space] + Chloride ion [extracellular space] + 2 Sodium [extracellular space] -> beta-Alanine [cytosol] + Chloride ion [cytosol] + 2 Sodium [cytosol]. Transport of Beta Alanine by Beta Transport System, encoded by 6533.
- beta-Alanine [cytosol] <-> beta-Alanine [extracellular space]. Amino Acid Transporter Atb0+ Facilitated Diffusion, no gene assigned.
- Chloride ion [extracellular space] + 2 Sodium [extracellular space] + Taurine [extracellular space] -> Chloride ion [cytosol] + 2 Sodium [cytosol] + Taurine [cytosol]. Transport of Taurine by Beta Transport System, encoded by 6533.
- 2 Sodium [extracellular space] + Taurine [extracellular space] <-> 2 Sodium [cytosol] + Taurine [cytosol]. Taurine Transport (Sodium Symport) (2:1), encoded by 6533.
- Sodium [cytosol] + Taurine [cytosol] <-> Sodium [compartment x] + Taurine [compartment x]. Taurine Transport (Sodium Symport) (Cytosol to Peroxisome), encoded by 6533.
- Taurine [cytosol] -> Taurine [compartment x]. Neurotransmitter:Sodium Symporter (Nss) Tcdb:2.A.22.3.3, encoded by 6533.
- L-Cysteine [cytosol] + Glycine [extracellular space] <-> L-Cysteine [extracellular space] + Glycine [cytosol]. L-Cysteine/Glycine Reversible Exchanger, encoded by (6520 and 23428) or (6520 and 23428) or (56301 and 6520).
- L-Cysteine [extracellular space] + L-Glutamine [cytosol] <-> L-Cysteine [cytosol] + L-Glutamine [extracellular space]. L-Cysteine/L-Glutamine Reversible Exchanger, encoded by (6520 and 56301) or (8140 and 6520).
- L-Cysteine [extracellular space] <-> L-Cysteine [cytosol]. Transport of L-Cysteine via Diffusion, encoded by 124935.
- L-Cysteine [cytosol] + Glycine [extracellular space] + Sodium [extracellular space] -> L-Cysteine [extracellular space] + Glycine [cytosol] + Sodium [cytosol]. Y+Lat2 Utilized Transport, encoded by 9057.
- L-Cysteine [extracellular space] + Glycine [cytosol] + Sodium [extracellular space] -> L-Cysteine [cytosol] + Glycine [extracellular space] + Sodium [cytosol]. Y+Lat2 Utilized Transport, encoded by 9057.
- L-Cysteine [cytosol] + L-Methionine [extracellular space] + Sodium [extracellular space] -> L-Cysteine [extracellular space] + L-Methionine [cytosol] + Sodium [cytosol]. Y+Lat2 Utilized Transport, encoded by 9057.
- L-Cysteine [extracellular space] + L-Methionine [cytosol] + Sodium [extracellular space] -> L-Cysteine [cytosol] + L-Methionine [extracellular space] + Sodium [cytosol]. Y+Lat2 Utilized Transport, encoded by 9057.
- L-Cysteine [cytosol] + Sodium [extracellular space] + L-Tryptophan [extracellular space] -> L-Cysteine [extracellular space] + Sodium [cytosol] + L-Tryptophan [cytosol]. Y+Lat2 Utilized Transport, encoded by 9057.
- L-Cysteine [extracellular space] + Sodium [extracellular space] + L-Tryptophan [cytosol] -> L-Cysteine [cytosol] + Sodium [cytosol] + L-Tryptophan [extracellular space]. Y+Lat2 Utilized Transport, encoded by 9057.
- L-Cysteine [cytosol] + Sodium [extracellular space] + L-Phenylalanine [extracellular space] -> L-Cysteine [extracellular space] + Sodium [cytosol] + L-Phenylalanine [cytosol]. Y+Lat2 Utilized Transport, encoded by 9057.
- L-Cysteine [extracellular space] + Sodium [extracellular space] + L-Phenylalanine [cytosol] -> L-Cysteine [cytosol] + Sodium [cytosol] + L-Phenylalanine [extracellular space]. Y+Lat2 Utilized Transport, encoded by 9057.
- L-Cysteine [cytosol] + Sodium [extracellular space] + L-Tyrosine [extracellular space] -> L-Cysteine [extracellular space] + Sodium [cytosol] + L-Tyrosine [cytosol]. Y+Lat2 Utilized Transport, encoded by 9057.
- L-Cysteine [extracellular space] + Sodium [extracellular space] + L-Tyrosine [cytosol] -> L-Cysteine [cytosol] + Sodium [cytosol] + L-Tyrosine [extracellular space]. Y+Lat2 Utilized Transport, encoded by 9057.
- L-Cysteine [cytosol] + L-Leucine [extracellular space] + Sodium [extracellular space] -> L-Cysteine [extracellular space] + L-Leucine [cytosol] + Sodium [cytosol]. Y+Lat2 Utilized Transport, encoded by 9057.
- L-Cysteine [extracellular space] + L-Leucine [cytosol] + Sodium [extracellular space] -> L-Cysteine [cytosol] + L-Leucine [extracellular space] + Sodium [cytosol]. Y+Lat2 Utilized Transport, encoded by 9057.
- L-Cysteine [cytosol] + Sodium [extracellular space] + L-Proline [extracellular space] -> L-Cysteine [extracellular space] + Sodium [cytosol] + L-Proline [cytosol]. Y+Lat2 Utilized Transport, encoded by 9057.
- L-Cysteine [extracellular space] + Sodium [extracellular space] + L-Proline [cytosol] -> L-Cysteine [cytosol] + Sodium [cytosol] + L-Proline [extracellular space]. Y+Lat2 Utilized Transport, encoded by 9057.
- L-Cysteine [cytosol] + Sodium [extracellular space] + L-Valine [extracellular space] -> L-Cysteine [extracellular space] + Sodium [cytosol] + L-Valine [cytosol]. Y+Lat2 Utilized Transport, encoded by 9057.
- L-Cysteine [extracellular space] + Sodium [extracellular space] + L-Valine [cytosol] -> L-Cysteine [cytosol] + Sodium [cytosol] + L-Valine [extracellular space]. Y+Lat2 Utilized Transport, encoded by 9057.
- L-Cysteine [cytosol] + L-Homoserine [extracellular space] + Sodium [extracellular space] -> L-Cysteine [extracellular space] + L-Homoserine [cytosol] + Sodium [cytosol]. Y+Lat2 Utilized Transport, encoded by 9057.
- L-Cysteine [extracellular space] + L-Homoserine [cytosol] + Sodium [extracellular space] -> L-Cysteine [cytosol] + L-Homoserine [extracellular space] + Sodium [cytosol]. Y+Lat2 Utilized Transport, encoded by 9057.
- L-Cysteine [cytosol] + L-Isoleucine [extracellular space] + Sodium [extracellular space] -> L-Cysteine [extracellular space] + L-Isoleucine [cytosol] + Sodium [cytosol]. Y+Lat2 Utilized Transport, encoded by 9057.
- L-Cysteine [extracellular space] + L-Isoleucine [cytosol] + Sodium [extracellular space] -> L-Cysteine [cytosol] + L-Isoleucine [extracellular space] + Sodium [cytosol]. Y+Lat2 Utilized Transport, encoded by 9057.
- L-Cysteine [cytosol] + L-Lysine [extracellular space] -> L-Cysteine [extracellular space] + L-Lysine [cytosol]. Amino Acid-Polyamine-Organocation (Apc) Tcdb:2.A.3.8.15, encoded by 11136.